# Cardiolipin Biosynthesis CL(14:0/a-15:0/19:0/22:0) (SMP0221628)

Organism: Homo sapiens
Category: Metabolite Pathway / Metabolic

## Summary
Cardiolipin (CL) is an important component of the inner mitochondrial membrane where it constitutes about 20% of the total lipid composition. It is essential for the optimal function of numerous enzymes that are involved in mitochondrial energy metabolism (Wikipedia). Cardiolipin biosynthesis occurs mainly in the mitochondria, but there also exists an alternative synthesis route for CDP-diacylglycerol that takes place in the endoplasmic reticulum. This second route may supplement this pathway. All membrane-localized enzymes are coloured dark green in the image. First, dihydroxyacetone phosphate (or glycerone phosphate) from glycolysis is used by the cytosolic enzyme glycerol-3-phosphate dehydrogenase [NAD(+)] to synthesize sn-glycerol 3-phosphate. Second, the mitochondrial outer membrane enzyme glycerol-3-phosphate acyltransferase esterifies an acyl-group to the sn-1 position of sn-glycerol 3-phosphate to form 1-acyl-sn-glycerol 3-phosphate (lysophosphatidic acid or LPA). Third, the enzyme 1-acyl-sn-glycerol-3-phosphate acyltransferase converts LPA into phosphatidic acid (PA or 1,2-diacyl-sn-glycerol 3-phosphate) by esterifying an acyl-group to the sn-2 position of the glycerol backbone. PA is then transferred to the inner mitochondrial membrane to continue cardiolipin synthesis. Fourth, magnesium-dependent phosphatidate cytidylyltransferase catalyzes the conversion of PA into CDP-diacylglycerol. Fifth, CDP-diacylglycerol--glycerol-3-phosphate 3-phosphatidyltransferase synthesizes phosphatidylglycerophosphate (PGP). Sixth, phosphatidylglycerophosphatase and protein-tyrosine phosphatase dephosphorylates PGP to form phosphatidylglycerol (PG). Last, cardiolipin synthase catalyzes the synthesis of cardiolipin by transferring a phosphatidyl group from a second CDP-diacylglycerol to PG. It requires a divalent metal cation cofactor.

## Reactions among these elements
1. Dihydroxyacetone phosphate + NADH => Glycerol 3-phosphate + NAD; catalysed by Glycerol-3-phosphate dehydrogenase [NAD(+)], cytoplasmic (GPD1)
2. CDP-DG(14:0/18:1(9Z)) + Glycerol 3-phosphate => PGP(14:0/18:1(9Z)) + Cytidine monophosphate; catalysed by CDP-diacylglycerol--glycerol-3-phosphate 3-phosphatidyltransferase, mitochondrial
3. Tetradecanoyl-CoA  + Glycerol 3-phosphate => Coenzyme A + LysoPA(14:0/0:0); catalysed by Glycerol-3-phosphate acyltransferase (GPAM), glycerol-3-phosphate acyltransferase
4. LysoPA(14:0/0:0) + Oleoyl-CoA => Coenzyme A + PA(14:0/18:1(9Z)); catalysed by 1-Acyl-sn-glycerol-3-phosphate acyltransferase epsilon

## Proteins
Glycerol-3-phosphate dehydrogenase [NAD(+)], cytoplasmic (GPD1, P21695); 1-Acyl-sn-glycerol-3-phosphate acyltransferase epsilon (AGPAT5, Q9NUQ2); Phosphatidate cytidylyltransferase 2 (CDS2, O95674); CDP-diacylglycerol--glycerol-3-phosphate 3-phosphatidyltransferase, mitochondrial (PGS1, Q32NB8); Phosphatidylglycerophosphatase and protein-tyrosine phosphatase 1 (PTPMT1, Q8WUK0); Cardiolipin synthase (CRLS1, Q9UJA2); Glycerol-3-phosphate acyltransferase

## Genes in the diagram
GPAM

## Metabolites
CDP-DG(14:0/18:1(9Z)); Coenzyme A; Cytidine monophosphate; Cytidine triphosphate; Dihydroxyacetone phosphate; Glycerol 3-phosphate; Hydrogen Ion; LysoPA(14:0/0:0); NAD; NADH; Oleoyl-CoA; PA(14:0/18:1(9Z)); PG(16:0/16:0); PGP(14:0/18:1(9Z)); Phosphate; Pyrophosphate; Tetradecanoyl-CoA ; Water

## References
PMID 16678169, PMID 21173190, PMID 22409430, PMID 16460752, PMID 24549054, PMID 7772607, PMID 14702039, PMID 17974005